# Biosynthesis of secondary metabolites - Pseudoalteromonas maricaloris SCSIO 43202 (part 3 of 3)
KEGG pathway pfli01110
Organism: Pseudoalteromonas maricaloris SCSIO 43202 (Prokaryotes > Bacteria > other Gammaproteobacteria > Pseudoalteromonas)
Derived from the reference map by orthology, which does not show that the pathway is active here.

Further reactions:
ADP <=> ATP. ATP + NDP <=> ADP + Nucleoside triphosphate (R00331, EC 2.7.4.6). Catalysed by nucleoside-diphosphate kinase: CTT31_03060.
L-Glutamate 5-semialdehyde <=> L-Glutamyl 5-phosphate. L-Glutamate 5-semialdehyde + Orthophosphate + NADP+ <=> L-Glutamyl 5-phosphate + NADPH + H+ (R03313, EC 1.2.1.41). Catalysed by glutamate-5-semialdehyde dehydrogenase: CTT31_15425.
N-Acetyl-L-glutamate 5-semialdehyde <=> N-Acetyl-L-glutamate 5-phosphate. N-Acetyl-L-glutamate 5-semialdehyde + Orthophosphate + NADP+ <=> N-Acetyl-L-glutamate 5-phosphate + NADPH + H+ (R03443, EC 1.2.1.38). Catalysed by N-acetyl-gamma-glutamyl-phosphate reductase: CTT31_15915.
S-Adenosylmethioninamine + Putrescine <=> Spermidine. S-Adenosylmethioninamine + Putrescine <=> 5'-Methylthioadenosine + Spermidine (R01920, EC 2.5.1.16). Catalysed by spermidine synthase: CTT31_13470, CTT31_17200.
sn-Glycerol 3-phosphate <=> Glycerone phosphate. sn-Glycerol 3-phosphate + NAD+ <=> Glycerone phosphate + NADH + H+ (R00842, EC 1.1.1.94). Catalysed by glycerol-3-phosphate dehydrogenase (NAD(P)+): CTT31_15010.
sn-Glycerol 3-phosphate <=> Glycerone phosphate. sn-Glycerol 3-phosphate + NADP+ <=> Glycerone phosphate + NADPH + H+ (R00844, EC 1.1.1.94). Catalysed by glycerol-3-phosphate dehydrogenase (NAD(P)+): CTT31_15010.
sn-Glycerol 3-phosphate <=> 1-Acyl-sn-glycerol 3-phosphate. sn-Glycerol 3-phosphate + Acyl-CoA <=> 1-Acyl-sn-glycerol 3-phosphate + CoA (R00851, EC 2.3.1.15). Catalysed by glycerol-3-phosphate O-acyltransferase: CTT31_01115.
sn-Glycerol 3-phosphate <=> 1-Acyl-sn-glycerol 3-phosphate. Acyl phosphate + sn-Glycerol 3-phosphate <=> 1-Acyl-sn-glycerol 3-phosphate + Orthophosphate (R12241, EC 2.3.1.275). Catalysed by acyl phosphate:glycerol-3-phosphate acyltransferase: CTT31_14665.
D-Ribulose 5-phosphate <=> D-Xylulose 5-phosphate (R01529, EC 5.1.3.1). Catalysed by ribulose-phosphate 3-epimerase: CTT31_01860.
2-Polyprenyl-6-methoxyphenol <=> 2-Polyprenyl-6-methoxy-1,4-benzoquinone. 2-Polyprenyl-6-methoxyphenol + Oxygen <=> 2-Polyprenyl-6-methoxy-1,4-benzoquinone + H2O (R08773, EC 1.14.13.-). Catalysed by 2-octaprenyl-6-methoxyphenol hydroxylase: CTT31_04045.
2-Polyprenyl-6-methoxy-1,4-benzoquinone <=> 2-Polyprenyl-3-methyl-6-methoxy-1,4-benzoquinone. 2-Polyprenyl-6-methoxy-1,4-benzoquinone + S-Adenosyl-L-methionine <=> 2-Polyprenyl-3-methyl-6-methoxy-1,4-benzoquinone + S-Adenosyl-L-homocysteine (R08774). Catalysed by demethylmenaquinone methyltransferase / 2-methoxy-6-polyprenyl-1,4-benzoquinol methylase: CTT31_17310.
2-Polyprenyl-3-methyl-6-methoxy-1,4-benzoquinone <=> 2-Polyprenyl-3-methyl-5-hydroxy-6-methoxy-1,4-benzoquinone. 2-Polyprenyl-3-methyl-6-methoxy-1,4-benzoquinone + Reduced acceptor + Oxygen <=> 2-Polyprenyl-3-methyl-5-hydroxy-6-methoxy-1,4-benzoquinone + Acceptor + H2O (R08775, EC 1.14.13.-). Catalysed by 3-demethoxyubiquinol 3-hydroxylase: CTT31_03820.
D-Fructose 6-phosphate <=> D-Fructose 1,6-bisphosphate. ATP + D-Fructose 6-phosphate <=> ADP + D-Fructose 1,6-bisphosphate (R00756, EC 2.7.1.11). Catalysed by 6-phosphofructokinase 1: CTT31_14345.
D-Fructose 1,6-bisphosphate <=> Glycerone phosphate + D-Glyceraldehyde 3-phosphate (R01068, EC 4.1.2.13). Catalysed by fructose-bisphosphate aldolase, class II: CTT31_15155.
D-Glyceraldehyde 3-phosphate <=> Glycerone phosphate (R01015, EC 5.3.1.1). Catalysed by triosephosphate isomerase (TIM): CTT31_10735.
D-Glyceraldehyde 3-phosphate <=> 3-Phospho-D-glyceroyl phosphate. D-Glyceraldehyde 3-phosphate + Orthophosphate + NAD+ <=> 3-Phospho-D-glyceroyl phosphate + NADH + H+ (R01061, EC 1.2.1.12). Catalysed by glyceraldehyde 3-phosphate dehydrogenase (phosphorylating): gap (CTT31_07175), CTT31_07385.
D-Glyceraldehyde 3-phosphate + D-Fructose 6-phosphate <=> D-Erythrose 4-phosphate + D-Xylulose 5-phosphate. D-Fructose 6-phosphate + D-Glyceraldehyde 3-phosphate <=> D-Erythrose 4-phosphate + D-Xylulose 5-phosphate (R01067, EC 2.2.1.1). Catalysed by transketolase: CTT31_12875, CTT31_12880, tkt (CTT31_14420).
D-Glyceraldehyde 3-phosphate + Sedoheptulose 7-phosphate <=> D-Xylulose 5-phosphate + D-Ribose 5-phosphate. Sedoheptulose 7-phosphate + D-Glyceraldehyde 3-phosphate <=> D-Ribose 5-phosphate + D-Xylulose 5-phosphate (R01641, EC 2.2.1.1). Catalysed by transketolase: CTT31_12875, CTT31_12880, tkt.
D-Ribose 5-phosphate <=> 5-Phospho-alpha-D-ribose 1-diphosphate. ATP + D-Ribose 5-phosphate <=> AMP + 5-Phospho-alpha-D-ribose 1-diphosphate (R01049, EC 2.7.6.1). Catalysed by ribose-phosphate pyrophosphokinase: CTT31_03900, CTT31_17625.
D-Ribose 5-phosphate <=> D-Ribulose 5-phosphate (R01056, EC 5.3.1.6). Catalysed by ribose 5-phosphate isomerase A: CTT31_13985.
D-Glyceraldehyde 3-phosphate + Sedoheptulose 7-phosphate <=> D-Erythrose 4-phosphate + D-Fructose 6-phosphate. Sedoheptulose 7-phosphate + D-Glyceraldehyde 3-phosphate <=> D-Erythrose 4-phosphate + D-Fructose 6-phosphate (R08575, EC 2.2.1.2). Catalysed by transaldolase: tal (CTT31_13780).
D-Fructose 6-phosphate <=> D-Fructose 1,6-bisphosphate. D-Fructose 1,6-bisphosphate + H2O <=> D-Fructose 6-phosphate + Orthophosphate (R00762, EC 3.1.3.11). Catalysed by fructose-1,6-bisphosphatase I: CTT31_15930.
2-Oxoadipate <=> Glutaryl-CoA. 2-Oxoadipate + CoA + NAD+ <=> Glutaryl-CoA + CO2 + NADH + H+ (R01933, EC 1.2.1.-). Catalysed by dihydrolipoyl dehydrogenase: lpdA, CTT31_21930; 2-oxoglutarate dehydrogenase E2 component (dihydrolipoamide succinyltransferase): CTT31_08275.
Indole <=> L-Tryptophan. L-Serine + Indole <=> L-Tryptophan + H2O (R00674, EC 4.2.1.20). Catalysed by tryptophan synthase alpha chain: CTT31_10115; tryptophan synthase beta chain: trpB.
S-Adenosyl-L-methionine <=> S-Adenosylmethioninamine. S-Adenosyl-L-methionine + H+ <=> S-Adenosylmethioninamine + CO2 (R00178, EC 4.1.1.50). Catalysed by S-adenosylmethionine decarboxylase: speD (CTT31_01910).
L-Arginine <=> Agmatine. L-Arginine <=> Agmatine + CO2 (R00566, EC 4.1.1.19). Catalysed by arginine decarboxylase: CTT31_03685, CTT31_07485, CTT31_17195.
Agmatine <=> Putrescine. Agmatine + H2O <=> Putrescine + Urea (R01157, EC 3.5.3.11). Catalysed by agmatinase: speB (CTT31_07480), CTT31_20100.
Prephenate <=> 3-(4-Hydroxyphenyl)pyruvate. Prephenate + NAD+ <=> 3-(4-Hydroxyphenyl)pyruvate + CO2 + NADH + H+ (R01728, EC 1.3.1.12). Catalysed by chorismate mutase / prephenate dehydrogenase: tyrA.
Isocitrate <=> 2-Oxoglutarate. Isocitrate + NAD+ <=> 2-Oxoglutarate + CO2 + NADH + H+ (R00709, EC 1.1.1.41). Catalysed by isocitrate dehydrogenase (NAD+): CTT31_21190.
Isocitrate <=> Oxalosuccinate. Isocitrate + NADP+ <=> Oxalosuccinate + NADPH + H+ (R01899, EC 1.1.1.42). Catalysed by isocitrate dehydrogenase: CTT31_09770.
Oxalosuccinate <=> 2-Oxoglutarate. Oxalosuccinate <=> 2-Oxoglutarate + CO2 (R00268, EC 1.1.1.42). Catalysed by isocitrate dehydrogenase: CTT31_09770.
(S)-Malate <=> Fumarate. (S)-Malate <=> Fumarate + H2O (R01082, EC 4.2.1.2). Catalysed by fumarate hydratase, class I: CTT31_06220; fumarate hydratase, class II: aspA (CTT31_00190).
D-Glucose 1-phosphate <=> alpha-D-Glucose 6-phosphate (R00959, EC 5.4.2.2). Catalysed by phosphoglucomutase: CTT31_09295.
alpha-D-Glucose 6-phosphate <=> beta-D-Glucose 6-phosphate (R02739, EC 5.1.3.15, 5.3.1.9). Catalysed by glucose-6-phosphate 1-epimerase: CTT31_17555; glucose-6-phosphate isomerase: CTT31_06770.
beta-D-Glucose 6-phosphate <=> D-Glucono-1,5-lactone 6-phosphate. beta-D-Glucose 6-phosphate + NADP+ <=> D-Glucono-1,5-lactone 6-phosphate + NADPH + H+ (R02736, EC 1.1.1.363, 1.1.1.49). Catalysed by glucose-6-phosphate 1-dehydrogenase: zwf (CTT31_06775).
D-Glucono-1,5-lactone 6-phosphate <=> 6-Phospho-D-gluconate. D-Glucono-1,5-lactone 6-phosphate + H2O <=> 6-Phospho-D-gluconate (R02035, EC 3.1.1.31). Catalysed by 6-phosphogluconolactonase: pgl (CTT31_06780).
6-Phospho-D-gluconate <=> D-Ribulose 5-phosphate. 6-Phospho-D-gluconate + NADP+ <=> D-Ribulose 5-phosphate + CO2 + NADPH + H+ (R01528, EC 1.1.1.44). Catalysed by 6-phosphogluconate dehydrogenase: CTT31_08485.
6-Phospho-D-gluconate <=> D-Ribulose 5-phosphate. 6-Phospho-D-gluconate + NAD+ <=> D-Ribulose 5-phosphate + CO2 + NADH + H+ (R10221, EC 1.1.1.343). Catalysed by 6-phosphogluconate dehydrogenase: CTT31_08485.
beta-D-Glucose 6-phosphate <=> D-Glucono-1,5-lactone 6-phosphate. beta-D-Glucose 6-phosphate + NAD+ <=> D-Glucono-1,5-lactone 6-phosphate + NADH + H+ (R10907, EC 1.1.1.363). Catalysed by glucose-6-phosphate 1-dehydrogenase: zwf.
alpha-D-Glucose 6-phosphate <=> beta-D-Fructose 6-phosphate (R02740, EC 5.3.1.9). Catalysed by glucose-6-phosphate isomerase: CTT31_06770.
alpha-D-Glucose 6-phosphate <=> D-Fructose 6-phosphate (R13199, EC 5.3.1.9). Catalysed by glucose-6-phosphate isomerase: CTT31_06770.
D-Glucose 1-phosphate <=> D-Glucose 6-phosphate (R08639, EC 5.4.2.2). Catalysed by phosphoglucomutase: CTT31_09295.
D-Glucose 6-phosphate <=> D-Glucose. ATP + D-Glucose <=> ADP + D-Glucose 6-phosphate (R00299, EC 2.7.1.2). Catalysed by glucokinase: glk (CTT31_07155); glucokinase: CTT31_17880.
D-Glucono-1,5-lactone <=> D-Gluconic acid. D-Glucono-1,5-lactone + H2O <=> D-Gluconic acid (R01519, EC 3.1.1.17). Catalysed by gluconolactonase: CTT31_22225.
D-Glucose 6-phosphate <=> D-Fructose 6-phosphate (R00771, EC 5.3.1.9). Catalysed by glucose-6-phosphate isomerase: CTT31_06770.
1D-myo-Inositol 3-phosphate <=> myo-Inositol. 1D-myo-Inositol 3-phosphate + H2O <=> myo-Inositol + Orthophosphate (R01187, EC 3.1.3.25). Catalysed by myo-inositol-1(or 4)-monophosphatase: CTT31_15380.
Starch <=> D-Glucose 1-phosphate. Starch + Orthophosphate <=> Amylose + D-Glucose 1-phosphate (R02111, EC 2.4.1.1). Catalysed by glycogen phosphorylase: CTT31_20475; 4-alpha-glucanotransferase: malQ (CTT31_20460).
Starch <=> Maltose + Dextrin. Starch <=> Dextrin + Maltose (R02112, EC 3.2.1.1). Catalysed by alpha-amylase: CTT31_18380.
Maltodextrin <=> Maltose. Maltodextrin + H2O <=> Maltose (R11262, EC 3.2.1.1). Catalysed by alpha-amylase: CTT31_18380.
alpha,alpha-Trehalose <=> D-Glucose. alpha,alpha-Trehalose + H2O <=> 2 D-Glucose (R00010, EC 3.2.1.28). Catalysed by alpha,alpha-trehalase: CTT31_10690.
L-Homoserine <=> O-Succinyl-L-homoserine. Succinyl-CoA + L-Homoserine <=> CoA + O-Succinyl-L-homoserine (R01777, EC 2.3.1.46). Catalysed by homoserine O-acetyltransferase/O-succinyltransferase: CTT31_01215; homoserine O-succinyltransferase/O-acetyltransferase: CTT31_05300.
O-Succinyl-L-homoserine <=> Succinate + L-Cystathionine. O-Succinyl-L-homoserine + L-Cysteine <=> L-Cystathionine + Succinate (R03260, EC 2.5.1.48). Catalysed by cystathionine gamma-synthase: metB (CTT31_01790).
Succinate <=> Succinyl-CoA. ATP + Succinate + CoA <=> ADP + Orthophosphate + Succinyl-CoA (R00405, EC 6.2.1.5). Catalysed by succinyl-CoA synthetase alpha subunit: CTT31_08285; succinyl-CoA synthetase beta subunit: CTT31_08280.
Succinate <=> Fumarate. Quinone + Succinate <=> Hydroquinone + Fumarate (R02164, EC 1.3.5.1). Catalysed by succinate dehydrogenase flavoprotein subunit: CTT31_08260; succinate dehydrogenase iron-sulfur subunit: sdhB (CTT31_08265); succinate dehydrogenase cytochrome b subunit: sdhC (CTT31_08250); succinate dehydrogenase membrane anchor subunit: sdhD (CTT31_08255).
L-Threonine <=> Glycine. L-Threonine <=> Glycine + Acetaldehyde (R00751, EC 4.1.2.48). Catalysed by threonine aldolase: CTT31_18985.
L-Threonine <=> 2-Oxobutanoate. L-Threonine <=> 2-Oxobutanoate + Ammonia (R00996, EC 4.3.1.19). Catalysed by threonine dehydratase: ilvA.
Penicillin <=> 6-Aminopenicillanate. Penicillin + H2O <=> Carboxylate + 6-Aminopenicillanate (R02170, EC 3.5.1.11). Catalysed by penicillin G amidase: CTT31_00325, CTT31_00600, CTT31_17980, CTT31_18210.
Fe-coproporphyrin III <=> Coproporphyrin III. Fe-coproporphyrin III + 2 H+ <=> Coproporphyrin III + Fe2+ (R11329, EC 4.99.1.9). Catalysed by protoporphyrin/coproporphyrin ferrochelatase: CTT31_20575.
Aminofructose 6-phosphate <=> Iminoerythrose 4-phosphate. Aminofructose 6-phosphate + D-Ribose 5-phosphate <=> Iminoerythrose 4-phosphate + Sedoheptulose 7-phosphate (R06590, EC 2.2.1.1). Catalysed by transketolase: CTT31_12875, CTT31_12880, tkt.
AMP <=> ADP. ATP + AMP <=> 2 ADP (R00127, EC 2.7.4.3). Catalysed by adenylate kinase: CTT31_07180.
IMP <=> 1-(5'-Phosphoribosyl)-5-formamido-4-imidazolecarboxamide. IMP + H2O <=> 1-(5'-Phosphoribosyl)-5-formamido-4-imidazolecarboxamide (R01127, EC 3.5.4.10). Catalysed by phosphoribosylaminoimidazolecarboxamide formyltransferase / IMP cyclohydrolase: purH (CTT31_15550).
IMP <=> Xanthosine 5'-phosphate. IMP + NAD+ + H2O <=> Xanthosine 5'-phosphate + NADH + H+ (R01130, EC 1.1.1.205). Catalysed by IMP dehydrogenase: CTT31_14620.
Xanthosine 5'-phosphate <=> Xanthosine. Xanthosine 5'-phosphate + H2O <=> Xanthosine + Orthophosphate (R02719, EC 3.1.3.5). Catalysed by 5'-nucleotidase: CTT31_12995; 5'/3'-nucleotidase: CTT31_03255; 5'-nucleotidase / UDP-sugar diphosphatase: ushA (CTT31_20160).
Xanthosine <=> Xanthine. Xanthosine + Orthophosphate <=> Xanthine + alpha-D-Ribose 1-phosphate (R02297, EC 2.4.2.1). Catalysed by purine-nucleoside phosphorylase: deoD (CTT31_23185).
L-Asparagine <=> L-Aspartate. ATP + L-Aspartate + Ammonia <=> AMP + Diphosphate + L-Asparagine (R00483, EC 6.3.1.1). Catalysed by aspartate--ammonia ligase: CTT31_16045.
L-Asparagine <=> L-Aspartate. L-Asparagine + H2O <=> L-Aspartate + Ammonia (R00485, EC 3.5.1.1). Catalysed by L-asparaginase: CTT31_08490; L-asparaginase / beta-aspartyl-peptidase: CTT31_06810.
Sulfate <=> Adenylyl sulfate. ATP + Sulfate <=> Diphosphate + Adenylyl sulfate (R00529, EC 2.7.7.4). Catalysed by sulfate adenylyltransferase subunit 1: CTT31_01570, CTT31_02755; sulfate adenylyltransferase subunit 2: CTT31_01575, CTT31_02745.
L-Asparagine <=> L-Aspartate. ATP + L-Aspartate + L-Glutamine + H2O <=> AMP + Diphosphate + L-Asparagine + L-Glutamate (R00578, EC 6.3.5.4). Catalysed by asparagine synthase (glutamine-hydrolysing): CTT31_02670, asnB (CTT31_09725), asnB (CTT31_17570).
N-Acetylornithine <=> L-Ornithine. N-Acetylornithine + H2O <=> Acetate + L-Ornithine (R00669, EC 3.5.1.16). Catalysed by acetylornithine deacetylase: CTT31_15920.
Ethanol <=> Acetaldehyde. Ethanol + NAD+ <=> Acetaldehyde + NADH + H+ (R00754, EC 1.1.1.1). Catalysed by S-(hydroxymethyl)glutathione dehydrogenase / alcohol dehydrogenase: CTT31_10325; alcohol dehydrogenase, propanol-preferring: CTT31_22780.
5-Phosphoribosylamine <=> 5-Phospho-alpha-D-ribose 1-diphosphate. 5-Phosphoribosylamine + Diphosphate + L-Glutamate <=> L-Glutamine + 5-Phospho-alpha-D-ribose 1-diphosphate + H2O (R01072, EC 2.4.2.14). Catalysed by amidophosphoribosyltransferase: CTT31_05600.
L-Leucine <=> 4-Methyl-2-oxopentanoate. L-Leucine + H2O + NAD+ <=> 4-Methyl-2-oxopentanoate + Ammonia + NADH + H+ (R01088, EC 1.4.1.9). Catalysed by leucine dehydrogenase: CTT31_06225.
L-Leucine <=> 4-Methyl-2-oxopentanoate. L-Leucine + 2-Oxoglutarate <=> 4-Methyl-2-oxopentanoate + L-Glutamate (R01090, EC 2.6.1.42). Catalysed by branched-chain amino acid aminotransferase: CTT31_01325, CTT31_07295.
Butanoyl-CoA <=> Crotonoyl-CoA. Butanoyl-CoA + NAD+ <=> Crotonoyl-CoA + NADH + H+ (R01171, EC 1.3.1.44). Catalysed by enoyl-[acyl-carrier protein] reductase / trans-2-enoyl-CoA reductase (NAD+): CTT31_13880.
Butanoyl-CoA <=> Crotonoyl-CoA. Butanoyl-CoA + FAD <=> FADH2 + Crotonoyl-CoA (R01175, EC 1.3.3.6). Catalysed by acyl-CoA oxidase: CTT31_07280.
beta-D-Glucose <=> beta-D-Glucose 6-phosphate. ATP + beta-D-Glucose <=> ADP + beta-D-Glucose 6-phosphate (R01600, EC 2.7.1.2). Catalysed by glucokinase: glk; glucokinase: CTT31_17880.
Apo-[acyl-carrier protein] <=> Acyl-carrier protein. CoA + Apo-[acyl-carrier protein] <=> Adenosine 3',5'-bisphosphate + Acyl-carrier protein (R01625, EC 2.7.8.7). Catalysed by enterobactin synthetase component D / holo-[acyl-carrier protein] synthase: CTT31_01425.
alpha-D-Glucose <=> alpha-D-Glucose 6-phosphate. ATP + alpha-D-Glucose <=> ADP + alpha-D-Glucose 6-phosphate (R01786, EC 2.7.1.2). Catalysed by glucokinase: glk; glucokinase: CTT31_17880.
(S)-3-Hydroxybutanoyl-CoA <=> Acetoacetyl-CoA. (S)-3-Hydroxybutanoyl-CoA + NAD+ <=> Acetoacetyl-CoA + NADH + H+ (R01975, EC 1.1.1.35). Catalysed by 3-hydroxyacyl-CoA dehydrogenase / enoyl-CoA hydratase / 3-hydroxybutyryl-CoA epimerase: CTT31_19520; 3-hydroxyacyl-CoA dehydrogenase / enoyl-CoA hydratase / 3-hydroxybutyryl-CoA epimerase / enoyl-CoA isomerase: CTT31_00050.
N-Acetylornithine <=> N-Acetyl-L-glutamate 5-semialdehyde. N-Acetylornithine + 2-Oxoglutarate <=> N-Acetyl-L-glutamate 5-semialdehyde + L-Glutamate (R02283, EC 2.6.1.11). Catalysed by acetylornithine/N-succinyldiaminopimelate aminotransferase: CTT31_01885, CTT31_20435.
Prunasin <=> Mandelonitrile. Prunasin + H2O <=> Mandelonitrile + D-Glucose (R02558, EC 3.2.1.21). Catalysed by beta-glucosidase: CTT31_18955; beta-glucosidase: CTT31_18965.
Prunasin <=> Amygdalin. Prunasin + D-Glucose <=> Amygdalin + H2O (R02985, EC 3.2.1.21). Catalysed by beta-glucosidase: CTT31_18955; beta-glucosidase: CTT31_18965.
(S)-3-Hydroxybutanoyl-CoA <=> Crotonoyl-CoA. (S)-3-Hydroxybutanoyl-CoA <=> Crotonoyl-CoA + H2O (R03026, EC 4.2.1.17). Catalysed by 3-hydroxyacyl-CoA dehydrogenase / enoyl-CoA hydratase / 3-hydroxybutyryl-CoA epimerase: CTT31_19520; 3-hydroxyacyl-CoA dehydrogenase / enoyl-CoA hydratase / 3-hydroxybutyryl-CoA epimerase / enoyl-CoA isomerase: CTT31_00050.
Links (S)-2-Methylbutanoyl-CoA and CoA. (S)-2-Methylbutanoyl-CoA + Enzyme N6-(dihydrolipoyl)lysine <=> CoA + [Dihydrolipoyllysine-residue (2-methylpropanoyl)transferase] S-(2-methylbutanoyl)dihydrolipoyllysine (R03174, EC 2.3.1.168). Catalysed by 2-oxoisovalerate dehydrogenase E2 component (dihydrolipoyl transacylase): CTT31_09270.
5-Phosphoribosylamine <=> 5'-Phosphoribosylglycinamide. ATP + 5-Phosphoribosylamine + Glycine <=> ADP + Orthophosphate + 5'-Phosphoribosylglycinamide (R04144, EC 6.3.4.13). Catalysed by phosphoribosylamine---glycine ligase: CTT31_15560.
5'-Phosphoribosylglycinamide <=> 5'-Phosphoribosyl-N-formylglycinamide. 10-Formyltetrahydrofolate + 5'-Phosphoribosylglycinamide <=> Tetrahydrofolate + 5'-Phosphoribosyl-N-formylglycinamide (R04325, EC 2.1.2.2). Catalysed by phosphoribosylglycinamide formyltransferase 1: CTT31_10640.
5'-Phosphoribosyl-N-formylglycinamide <=> 2-(Formamido)-N1-(5'-phosphoribosyl)acetamidine. ATP + 5'-Phosphoribosyl-N-formylglycinamide + L-Glutamine + H2O <=> ADP + Orthophosphate + 2-(Formamido)-N1-(5'-phosphoribosyl)acetamidine + L-Glutamate (R04463, EC 6.3.5.3). Catalysed by phosphoribosylformylglycinamidine synthase: CTT31_14790.
2-(Formamido)-N1-(5'-phosphoribosyl)acetamidine <=> Aminoimidazole ribotide. ATP + 2-(Formamido)-N1-(5'-phosphoribosyl)acetamidine <=> ADP + Orthophosphate + Aminoimidazole ribotide (R04208, EC 6.3.3.1). Catalysed by phosphoribosylformylglycinamidine cyclo-ligase: CTT31_10635.
Aminoimidazole ribotide <=> 5-Carboxyamino-1-(5-phospho-D-ribosyl)imidazole. ATP + Aminoimidazole ribotide + HCO3- <=> ADP + Orthophosphate + 5-Carboxyamino-1-(5-phospho-D-ribosyl)imidazole (R07404, EC 6.3.4.18). Catalysed by 5-(carboxyamino)imidazole ribonucleotide synthase: CTT31_09000.
5-Carboxyamino-1-(5-phospho-D-ribosyl)imidazole <=> 1-(5-Phospho-D-ribosyl)-5-amino-4-imidazolecarboxylate (R07405, EC 5.4.99.18). Catalysed by 5-(carboxyamino)imidazole ribonucleotide mutase: purE (CTT31_08995).
1-(5-Phospho-D-ribosyl)-5-amino-4-imidazolecarboxylate <=> 1-(5'-Phosphoribosyl)-5-amino-4-(N-succinocarboxamide)-imidazole. ATP + 1-(5-Phospho-D-ribosyl)-5-amino-4-imidazolecarboxylate + L-Aspartate <=> ADP + Orthophosphate + 1-(5'-Phosphoribosyl)-5-amino-4-(N-succinocarboxamide)-imidazole (R04591, EC 6.3.2.6). Catalysed by phosphoribosylaminoimidazole-succinocarboxamide synthase: CTT31_15970.
1-(5'-Phosphoribosyl)-5-amino-4-(N-succinocarboxamide)-imidazole <=> 1-(5'-Phosphoribosyl)-5-amino-4-imidazolecarboxamide. 1-(5'-Phosphoribosyl)-5-amino-4-(N-succinocarboxamide)-imidazole <=> Fumarate + 1-(5'-Phosphoribosyl)-5-amino-4-imidazolecarboxamide (R04559, EC 4.3.2.2). Catalysed by adenylosuccinate lyase: CTT31_09790.
1-(5'-Phosphoribosyl)-5-amino-4-imidazolecarboxamide <=> 1-(5'-Phosphoribosyl)-5-formamido-4-imidazolecarboxamide. 10-Formyltetrahydrofolate + 1-(5'-Phosphoribosyl)-5-amino-4-imidazolecarboxamide <=> Tetrahydrofolate + 1-(5'-Phosphoribosyl)-5-formamido-4-imidazolecarboxamide (R04560, EC 2.1.2.3). Catalysed by phosphoribosylaminoimidazolecarboxamide formyltransferase / IMP cyclohydrolase: purH.
5'-Phosphoribosylglycinamide <=> 5'-Phosphoribosyl-N-formylglycinamide. Formate + ATP + 5'-Phosphoribosylglycinamide <=> ADP + Orthophosphate + 5'-Phosphoribosyl-N-formylglycinamide (R06974, EC 6.3.1.21). Catalysed by phosphoribosylglycinamide formyltransferase 2: purT (CTT31_17085).
(2S,3S)-3-Hydroxy-2-methylbutanoyl-CoA <=> 2-Methylacetoacetyl-CoA. (2S,3S)-3-Hydroxy-2-methylbutanoyl-CoA + NAD+ <=> 2-Methylacetoacetyl-CoA + NADH + H+ (R04203, EC 1.1.1.35). Catalysed by 3-hydroxyacyl-CoA dehydrogenase / enoyl-CoA hydratase / 3-hydroxybutyryl-CoA epimerase: CTT31_19520; 3-hydroxyacyl-CoA dehydrogenase / enoyl-CoA hydratase / 3-hydroxybutyryl-CoA epimerase / enoyl-CoA isomerase: CTT31_00050.
(2S,3S)-3-Hydroxy-2-methylbutanoyl-CoA <=> 2-Methylbut-2-enoyl-CoA. (2S,3S)-3-Hydroxy-2-methylbutanoyl-CoA <=> 2-Methylbut-2-enoyl-CoA + H2O (R04204, EC 4.2.1.17). Catalysed by 3-hydroxyacyl-CoA dehydrogenase / enoyl-CoA hydratase / 3-hydroxybutyryl-CoA epimerase: CTT31_19520; 3-hydroxyacyl-CoA dehydrogenase / enoyl-CoA hydratase / 3-hydroxybutyryl-CoA epimerase / enoyl-CoA isomerase: CTT31_00050.
2-Octaprenyl-6-methoxy-1,4-benzoquinone <=> 2-Octaprenyl-3-methyl-6-methoxy-1,4-benzoquinone. 2-Octaprenyl-6-methoxy-1,4-benzoquinone + S-Adenosyl-L-methionine <=> 2-Octaprenyl-3-methyl-6-methoxy-1,4-benzoquinone + S-Adenosyl-L-homocysteine (R04990). Catalysed by demethylmenaquinone methyltransferase / 2-methoxy-6-polyprenyl-1,4-benzoquinol methylase: CTT31_17310.
2-Octaprenyl-3-methyl-5-hydroxy-6-methoxy-1,4-benzoquinone <=> Ubiquinone-8. 2-Octaprenyl-3-methyl-5-hydroxy-6-methoxy-1,4-benzoquinone + S-Adenosyl-L-methionine <=> Ubiquinone-8 + S-Adenosyl-L-homocysteine (R05614, EC 2.1.1.64). Catalysed by 2-polyprenyl-6-hydroxyphenyl methylase / 3-demethylubiquinone-9 3-methyltransferase: CTT31_08560.
3,5-Dihydroxy-phenylglycine <=> 3,5-Dihydroxyphenylglyoxylate. 3,5-Dihydroxy-phenylglycine + 2-Oxoglutarate <=> 3,5-Dihydroxyphenylglyoxylate + L-Glutamate (R06634, EC 2.6.1.103). Catalysed by (S)-3,5-dihydroxyphenylglycine transaminase: CTT31_00575.
UDP-glucose <=> D-Glucose 1-phosphate. UTP + D-Glucose 1-phosphate <=> Diphosphate + UDP-glucose (R00289, EC 2.7.7.9). Catalysed by UTP--glucose-1-phosphate uridylyltransferase: galU (CTT31_02875), galU (CTT31_05680).
D-Fructose <=> D-Fructose 6-phosphate. ATP + D-Fructose <=> ADP + D-Fructose 6-phosphate (R00760, EC 2.7.1.4). Catalysed by fructokinase: CTT31_19920, CTT31_21310.
Sucrose <=> D-Fructose. Sucrose + H2O <=> D-Fructose + D-Glucose (R00801, EC 3.2.1.20). Catalysed by alpha-glucosidase: CTT31_00675, CTT31_07120.
(S)-3-Methyl-2-oxopentanoic acid + Enzyme N6-(lipoyl)lysine <=> [Dihydrolipoyllysine-residue (2-methylpropanoyl)transferase] S-(2-methylbutanoyl)dihydrolipoyllysine + CO2 (R04225, EC 1.2.4.4). Catalysed by 2-oxoisovalerate dehydrogenase E1 component subunit alpha: CTT31_09280; 2-oxoisovalerate dehydrogenase E1 component subunit beta: CTT31_09275.
Enzyme N6-(dihydrolipoyl)lysine + NAD+ <=> Enzyme N6-(lipoyl)lysine + NADH + H+ (R07618, EC 1.8.1.4). Catalysed by dihydrolipoyl dehydrogenase: lpdA, CTT31_21930.

Other genes on the map:
CTT31_14720: thiosulfate sulfurtransferase GlpE [K02439; EC 2.8.1.1]
CTT31_10280: phosphate acyltransferase [K03621; EC 2.3.1.274]
CTT31_09245: acyltransferase [K12251; EC 3.5.1.53]

Modules complete in this genome:
Valine/isoleucine biosynthesis, pyruvate => valine / 2-oxobutanoate => isoleucine (M00019)
Cysteine biosynthesis, serine => cysteine (M00021)
Shikimate pathway, phosphoenolpyruvate + erythrose-4P => chorismate (M00022)
Tryptophan biosynthesis, chorismate => tryptophan (M00023)
Riboflavin biosynthesis, plants and bacteria, GTP => riboflavin/FMN/FAD (M00125)
Histidine biosynthesis, PRPP => histidine (M00026)
Glyoxylate cycle (M00012)
Ubiquinone biosynthesis, prokaryotes, chorismate (+ polyprenyl-PP) => ubiquinol (M00117)
Threonine biosynthesis, aspartate => homoserine => threonine (M00018)
Heme biosynthesis, plants and bacteria, glutamate => heme (M00121)
Leucine biosynthesis, 2-oxoisovalerate => 2-oxoisocaproate (M00432)
Siroheme biosynthesis, glutamyl-tRNA => siroheme (M00846)
dTDP-L-Rha biosynthesis, Glc-1P => dTDP-L-Rha (M00793)

Related pathways:
Glycolysis / Gluconeogenesis; Citrate cycle (TCA cycle); Pentose phosphate pathway; Ascorbate and aldarate metabolism; Ubiquinone and other terpenoid-quinone biosynthesis; Arginine biosynthesis; Purine metabolism; Alanine, aspartate and glutamate metabolism; Glycine, serine and threonine metabolism; Monobactam biosynthesis; Cysteine and methionine metabolism; Valine, leucine and isoleucine degradation; Valine, leucine and isoleucine biosynthesis; Lysine biosynthesis; Carbapenem biosynthesis; Histidine metabolism; Tryptophan metabolism; Phenylalanine, tyrosine and tryptophan biosynthesis; Novobiocin biosynthesis; Phosphonate and phosphinate metabolism; Cyanoamino acid metabolism; Starch and sucrose metabolism; Streptomycin biosynthesis; Polyketide sugar unit biosynthesis; Acarbose and validamycin biosynthesis; Glycerophospholipid metabolism; alpha-Linolenic acid metabolism; Glyoxylate and dicarboxylate metabolism; Butanoate metabolism; Riboflavin metabolism; Pantothenate and CoA biosynthesis; Porphyrin metabolism; Terpenoid backbone biosynthesis; Biosynthesis of various plant secondary metabolites; Biosynthesis of siderophore group nonribosomal peptides; Biosynthesis of vancomycin group antibiotics
